One subsystem of 2872_or_mb1_mdr_rdr_dp_mb2_lib_bz_fix (JorgeAEP/JorgeEspejel_MasterThesis), a genome-scale metabolic model of an organism or community that the file does not name: 157 reactions and 118 genes (part 2 of 2).
The model file names no subsystems; reactions are grouped by the subsystem or pathway that their identifiers have in BiGG, VMH, KEGG or MetaCyc, so a group may be only a fragment of its pathway.

82. Ammonia transport out via proton antiport
   H+ [periplasm] + Ammonium [cytosol] → H+ [cytosol] + Ammonium [periplasm]
   Genes: JOKHFD_02064

83. Nickel transport out via antiport (periplasm)
   H+ [periplasm] + Potassium [periplasm] + Nickel [cytosol] → H+ [cytosol] + Potassium [cytosol] + Nickel [periplasm]
   Genes: JOKHFD_01117
   MetaNetX MNXR101957

84. Nitrate transport via ABC system (periplasm), EC 3.6.3.26
   ATP [cytosol] + H2O [cytosol] + Nitrate [periplasm] → ADP [cytosol] + H+ [cytosol] + Nitrate [cytosol] + Phosphate [cytosol]
   Genes: JOKHFD_01393 or JOKHFD_03312 or JOKHFD_03313 or (JOKHFD_01393 and JOKHFD_03313)
   Rhea 13181, 13182; MetaNetX MNXR101991

85. Phosphatidate transport via ABC system (n-C16:1, periplasm)
   ATP [cytosol] + H2O [cytosol] + 1,2-dihexadec-9-enoyl-sn-glycerol 3-phosphate [cytosol] → ADP [cytosol] + H+ [cytosol] + 1,2-dihexadec-9-enoyl-sn-glycerol 3-phosphate [periplasm] + Phosphate [cytosol]
   Genes: JOKHFD_00004 or JOKHFD_02488 or JOKHFD_03719
   MetaNetX MNXR102308

86. Phosphatidate transport via ABC system (n-C18:1, periplasm)
   ATP [cytosol] + H2O [cytosol] + 1,2-dioctadec-11-enoyl-sn-glycerol 3-phosphate [cytosol] → ADP [cytosol] + H+ [cytosol] + 1,2-dioctadec-11-enoyl-sn-glycerol 3-phosphate [periplasm] + Phosphate [cytosol]
   Genes: JOKHFD_00004 or JOKHFD_02488 or JOKHFD_03719
   MetaNetX MNXR102310

87. Phosphatidylethanolamine transport via ABC system (n-C12:0, periplasm)
   ATP [cytosol] + H2O [cytosol] + Phosphatidylethanolamine (didodecanoyl, n-C12:0) [cytosol] → ADP [cytosol] + H+ [cytosol] + Phosphatidylethanolamine (didodecanoyl, n-C12:0) [periplasm] + Phosphate [cytosol]
   Genes: JOKHFD_00004 or JOKHFD_02488 or JOKHFD_03719
   MetaNetX MNXR102441

88. Phosphatidylethanolamine transport via ABC system (n-C14:1, periplasm)
   ATP [cytosol] + H2O [cytosol] + Phosphatidylethanolamine (ditetradec-7-enoyl, n-C14:1) [cytosol] → ADP [cytosol] + H+ [cytosol] + Phosphatidylethanolamine (ditetradec-7-enoyl, n-C14:1) [periplasm] + Phosphate [cytosol]
   Genes: JOKHFD_00004 or JOKHFD_02488 or JOKHFD_03719
   MetaNetX MNXR102443

89. Phosphatidylethanolamine transport via ABC system (n-C16:0, periplasm)
   ATP [cytosol] + H2O [cytosol] + Phosphatidylethanolamine (dihexadecanoyl, n-C16:0) [cytosol] → ADP [cytosol] + H+ [cytosol] + Phosphatidylethanolamine (dihexadecanoyl, n-C16:0) [periplasm] + Phosphate [cytosol]
   Genes: JOKHFD_00004 or JOKHFD_02488 or JOKHFD_03719
   MetaNetX MNXR102444

90. Phosphatidylethanolamine transport via ABC system (n-C16:1, periplasm)
   ATP [cytosol] + H2O [cytosol] + Phosphatidylethanolamine (dihexadec-9enoyl, n-C16:1) [cytosol] → ADP [cytosol] + H+ [cytosol] + Phosphatidylethanolamine (dihexadec-9enoyl, n-C16:1) [periplasm] + Phosphate [cytosol]
   Genes: JOKHFD_00004 or JOKHFD_02488 or JOKHFD_03719
   MetaNetX MNXR102445

91. Phosphatidylethanolamine transport via ABC system (n-C18:0, periplasm)
   ATP [cytosol] + H2O [cytosol] + Phosphatidylethanolamine (dioctadecanoyl, n-C18:0) [cytosol] → ADP [cytosol] + H+ [cytosol] + Phosphatidylethanolamine (dioctadecanoyl, n-C18:0) [periplasm] + Phosphate [cytosol]
   Genes: JOKHFD_00004 or JOKHFD_02488 or JOKHFD_03719
   MetaNetX MNXR102450

92. Phosphatidylethanolamine transport via ABC system (n-C18:1, periplasm)
   ATP [cytosol] + H2O [cytosol] + Phosphatidylethanolamine (dioctadec-11-enoyl, n-C18:1) [cytosol] → ADP [cytosol] + H+ [cytosol] + Phosphatidylethanolamine (dioctadec-11-enoyl, n-C18:1) [periplasm] + Phosphate [cytosol]
   Genes: JOKHFD_00004 or JOKHFD_02488 or JOKHFD_03719
   MetaNetX MNXR102459

93. Phosphatidylglycerol transport via ABC system (n-C12:0, periplasm)
   ATP [cytosol] + H2O [cytosol] + Phosphatidylglycerol (didodecanoyl, n-C12:0) [cytosol] → ADP [cytosol] + H+ [cytosol] + Phosphatidylglycerol (didodecanoyl, n-C12:0) [periplasm] + Phosphate [cytosol]
   Genes: JOKHFD_00004 or JOKHFD_02488 or JOKHFD_03719
   MetaNetX MNXR102516

94. Phosphatidylglycerol transport via ABC system (n-C14:0, periplasm)
   ATP [cytosol] + H2O [cytosol] + Phosphatidylglycerol (ditetradecanoyl, n-C14:0) [cytosol] → ADP [cytosol] + H+ [cytosol] + Phosphatidylglycerol (ditetradecanoyl, n-C14:0) [periplasm] + Phosphate [cytosol]
   Genes: JOKHFD_00004 or JOKHFD_02488 or JOKHFD_03719
   MetaNetX MNXR102517

95. Phosphatidylglycerol transport via ABC system (n-C14:1, periplasm)
   ATP [cytosol] + H2O [cytosol] + Phosphatidylglycerol (ditetradec-7-enoyl, n-C14:1) [cytosol] → ADP [cytosol] + H+ [cytosol] + Phosphatidylglycerol (ditetradec-7-enoyl, n-C14:1) [periplasm] + Phosphate [cytosol]
   Genes: JOKHFD_00004 or JOKHFD_02488 or JOKHFD_03719
   MetaNetX MNXR102518

96. Phosphatidylglycerol transport via ABC system (n-C16:0, periplasm)
   ATP [cytosol] + H2O [cytosol] + Phosphatidylglycerol (dihexadecanoyl, n-C16:0) [cytosol] → ADP [cytosol] + H+ [cytosol] + Phosphatidylglycerol (dihexadecanoyl, n-C16:0) [periplasm] + Phosphate [cytosol]
   Genes: JOKHFD_00004 or JOKHFD_02488 or JOKHFD_03719
   MetaNetX MNXR102519

97. Phosphatidylglycerol transport via ABC system (n-C16:1, periplasm)
   ATP [cytosol] + H2O [cytosol] + Phosphatidylglycerol (dihexadec-9-enoyl, n-C16:1) [cytosol] → ADP [cytosol] + H+ [cytosol] + Phosphatidylglycerol (dihexadec-9-enoyl, n-C16:1) [periplasm] + Phosphate [cytosol]
   Genes: JOKHFD_00004 or JOKHFD_02488 or JOKHFD_03719
   MetaNetX MNXR102520

98. Phosphatidylglycerol transport via ABC system (n-C18:0, periplasm)
   ATP [cytosol] + H2O [cytosol] + Phosphatidylglycerol (dioctadecanoyl, n-C18:0) [cytosol] → ADP [cytosol] + H+ [cytosol] + Phosphatidylglycerol (dioctadecanoyl, n-C18:0) [periplasm] + Phosphate [cytosol]
   Genes: JOKHFD_00004 or JOKHFD_02488 or JOKHFD_03719
   MetaNetX MNXR102521

99. Phosphatidylglycerol transport via ABC system (n-C18:1, periplasm)
   ATP [cytosol] + H2O [cytosol] + Phosphatidylglycerol (dioctadec-11-enoyl, n-C18:1) [cytosol] → ADP [cytosol] + H+ [cytosol] + Phosphatidylglycerol (dioctadec-11-enoyl, n-C18:1) [periplasm] + Phosphate [cytosol]
   Genes: JOKHFD_00004 or JOKHFD_02488 or JOKHFD_03719
   MetaNetX MNXR102524

100. Phosphatidylglycerophosphate transport via ABC system (n-C16:0, periplasm)
   ATP [cytosol] + H2O [cytosol] + Phosphatidylglycerophosphate (dihexadecanoyl, n-C16:0) [cytosol] → ADP [cytosol] + H+ [cytosol] + Phosphatidylglycerophosphate (dihexadecanoyl, n-C16:0) [periplasm] + Phosphate [cytosol]
   Genes: JOKHFD_00004 or JOKHFD_02488 or JOKHFD_03719
   MetaNetX MNXR102553

101. L-phenylalanine reversible transport via proton symport (periplasm)
   H+ [periplasm] + L-Phenylalanine [periplasm] → H+ [cytosol] + L-Phenylalanine [cytosol]
   Genes: JOKHFD_00952
   Rhea 28923, 28924; MetaNetX MNXR102635

102. Propanal transport via channel (periplasm)
   Propanal [cytosol] ⇌ Propanal [periplasm]
   MetaNetX MNXR103071

103. Inorganic diphosphatase (one proton translocation) (periplasm), EC 3.6.1.1
   H2O [cytosol] + Diphosphate [cytosol] → H+ [periplasm] + 2 Phosphate [cytosol]
   Genes: JOKHFD_02187
   Rhea 24576, 24577; KEGG R00004; MetaNetX MNXR100808

104. H+/Propionate symporter (periplasm)
   H+ [periplasm] + Propionate (n-C3:0) [periplasm] → H+ [cytosol] + Propionate (n-C3:0) [cytosol]
   Genes: JOKHFD_02149 or JOKHFD_02151
   MetaNetX MNXR103092

105. Na+/Propionate symporter (periplasm)
   Sodium [periplasm] + Propionate (n-C3:0) [periplasm] → Sodium [cytosol] + Propionate (n-C3:0) [cytosol]
   Genes: JOKHFD_02149 or JOKHFD_02151
   MetaNetX MNXR103093

106. Pyrrolo quinoline quinone transport inner membrane
   Reduced pyrroloquinoline-quinone [cytosol] ⇌ Reduced pyrroloquinoline-quinone [periplasm]

107. Pyrrolo quinoline quinone transport inner membrane
   Pyrroloquinoline-quinone [cytosol] ⇌ Pyrroloquinoline-quinone [periplasm]

108. L-Prolinylglycine (Pro-Gly) transport via ABC system (periplasm)
   ATP [cytosol] + H2O [cytosol] + L-Prolinylglycine [periplasm] → ADP [cytosol] + H+ [cytosol] + Phosphate [cytosol] + L-Prolinylglycine [cytosol]
   Genes: (JOKHFD_00540 and JOKHFD_00560 and JOKHFD_02938) or (JOKHFD_00540 and JOKHFD_00559 and JOKHFD_00560 and JOKHFD_00562) or (JOKHFD_00560 and JOKHFD_00561 and JOKHFD_00562 and JOKHFD_03992) or (JOKHFD_00562 and JOKHFD_02020 and JOKHFD_02938 and JOKHFD_03991)
   MetaNetX MNXR103190

109. Putrescine transport via ABC system (periplasm), EC 3.6.3.31
   ATP [cytosol] + H2O [cytosol] + Putrescine [periplasm] → ADP [cytosol] + H+ [cytosol] + Phosphate [cytosol] + Putrescine [cytosol]
   Genes: JOKHFD_00239 or JOKHFD_04193 or (JOKHFD_00238 and JOKHFD_00239) or (JOKHFD_04192 and JOKHFD_04193) or (JOKHFD_00237 and JOKHFD_00238 and JOKHFD_00239)
   Rhea 29995, 29996; MetaNetX MNXR103338

110. Pyruvate reversible transport via proton symport (periplasm)
   H+ [periplasm] + Pyruvate [periplasm] → H+ [cytosol] + Pyruvate [cytosol]
   Genes: JOKHFD_02149 or JOKHFD_02151
   MetaNetX MNXR103385

111. Pyruvate transport via sodium symport
   Sodium [periplasm] + Pyruvate [periplasm] → Sodium [cytosol] + Pyruvate [cytosol]
   Genes: JOKHFD_02149 or JOKHFD_02151
   MetaNetX MNXR103387

112. R 3 Hydroxy acid transport diffusion C121   periplasm
   3 Hydroxydodecanoic 5 en acid [periplasm] ⇌ 3 Hydroxydodecanoic 5 en acid [cytosol]

113. R 3 Hydroxy acid transport diffusion C142   periplasm
   3 hydroxy 5Z 8Z tetradecedienic acid [periplasm] ⇌ 3 hydroxy 5Z 8Z tetradecedienic acid [cytosol]

114. R 3 Hydroxyphenyl acid transport diffusion C40   periplasm
   3 Hydroxyphenylbutanoic acid [periplasm] ⇌ 3 Hydroxyphenylbutanoic acid [cytosol]

115. D-ribose transport via ABC system (periplasm), EC 3.6.3.17
   ATP [cytosol] + H2O [cytosol] + D-Ribose [periplasm] → ADP [cytosol] + H+ [cytosol] + Phosphate [cytosol] + D-Ribose [cytosol]
   Genes: JOKHFD_02235 or JOKHFD_02526 or (JOKHFD_02234 and JOKHFD_02897) or (JOKHFD_00930 and JOKHFD_01606 and JOKHFD_02236) or (JOKHFD_02233 and JOKHFD_02234 and JOKHFD_02897) or (JOKHFD_02353 and JOKHFD_02354 and JOKHFD_02355) or (JOKHFD_02353 and JOKHFD_02355 and JOKHFD_02356) or (JOKHFD_02354 and JOKHFD_02355 and JOKHFD_02356) or (JOKHFD_02353 and JOKHFD_02354 and JOKHFD_02355 and JOKHFD_02356)
   Rhea 29903, 29904; MetaNetX MNXR104034

116. Salmochelin S4 transport via ABC system periplasm
   ATP [cytosol] + H2O [cytosol] + Salmochelin-S4 [cytosol] → ADP [cytosol] + H+ [cytosol] + Phosphate [cytosol] + Salmochelin-S4 [periplasm]
   Genes: JOKHFD_00004
   MetaNetX MNXR104260

117. L-serine export via facilitated transport
   L-Serine [cytosol] → L-Serine [periplasm]
   Genes: JOKHFD_01162

118. Shikimate transport in via proton symport (periplasm)
   H+ [periplasm] + Shikimate [periplasm] → H+ [cytosol] + Shikimate [cytosol]
   Genes: JOKHFD_00839
   Rhea 28971, 28972; MetaNetX MNXR104393

119. Sulfite transport via ABC system (periplasm)
   ATP [cytosol] + H2O [cytosol] + Sulfite [periplasm] → ADP [cytosol] + H+ [cytosol] + Phosphate [cytosol] + Sulfite [cytosol]
   Genes: JOKHFD_02526 or (JOKHFD_02387 and JOKHFD_02388)
   MetaNetX MNXR104458

120. Sulfoacetate transport via ABC system (periplasm)
   ATP [cytosol] + H2O [cytosol] + Sulfoacetate [periplasm] → ADP [cytosol] + H+ [cytosol] + Phosphate [cytosol] + Sulfoacetate [cytosol]
   Genes: JOKHFD_01393 or JOKHFD_03051 or JOKHFD_03311 or (JOKHFD_03049 and JOKHFD_03051) or (JOKHFD_03050 and JOKHFD_03051) or (JOKHFD_03049 and JOKHFD_03050 and JOKHFD_03051) or (JOKHFD_03049 and JOKHFD_03050 and JOKHFD_03313)
   MetaNetX MNXR104645

121. Thiocyanate transport via diffusion  periplasm to periplasm
   Thiocyanate [periplasm] ⇌ Thiocyanate [cytosol]
   Genes: none (spontaneous)

122. Thiamine transport via ABC system (periplasm)
   ATP [cytosol] + H2O [cytosol] + Thiamin [periplasm] → ADP [cytosol] + H+ [cytosol] + Phosphate [cytosol] + Thiamin [cytosol]
   Genes: JOKHFD_02224 or (JOKHFD_02224 and JOKHFD_02225) or (JOKHFD_02224 and JOKHFD_03809)
   MetaNetX MNXR138862

123. L-tryptophan reversible transport via proton symport (periplasm)
   H+ [periplasm] + L-Tryptophan [periplasm] → H+ [cytosol] + L-Tryptophan [cytosol]
   Genes: JOKHFD_00952
   Rhea 28879, 28880; MetaNetX MNXR104950

124. L-tyrosine reversible transport via proton symport (periplasm)
   H+ [periplasm] + L-Tyrosine [periplasm] → H+ [cytosol] + L-Tyrosine [cytosol]
   Genes: JOKHFD_00952
   Rhea 28875, 28876; MetaNetX MNXR105003

125. L-valine transport via ABC system (periplasm)
   ATP [cytosol] + H2O [cytosol] + L-Valine [periplasm] → ADP [cytosol] + H+ [cytosol] + Phosphate [cytosol] + L-Valine [cytosol]
   Genes: JOKHFD_02537 or (JOKHFD_02913 and JOKHFD_04135 and JOKHFD_04137 and JOKHFD_04139) or (JOKHFD_01447 and JOKHFD_02913 and JOKHFD_04135 and JOKHFD_04136 and JOKHFD_04139) or (JOKHFD_02912 and JOKHFD_03397 and JOKHFD_03400 and JOKHFD_04138 and JOKHFD_04139) or (JOKHFD_02913 and JOKHFD_04135 and JOKHFD_04136 and JOKHFD_04137 and JOKHFD_04139) or (JOKHFD_02916 and JOKHFD_03395 and JOKHFD_04135 and JOKHFD_04136 and JOKHFD_04137)
   Rhea 29803, 29804; MetaNetX MNXR105187

126. Zinc transport out via antiport (periplasm)
   H+ [periplasm] + Potassium [periplasm] + Zinc [cytosol] → H+ [cytosol] + Potassium [cytosol] + Zinc [periplasm]
   Genes: JOKHFD_01117
   MetaNetX MNXR105279

127. 4-hydroxybenzoate transport out via antiporter
   4-Hydroxybenzoate [cytosol] + H+ [periplasm] → 4-Hydroxybenzoate [periplasm] + H+ [cytosol]

128. UHBZ1t LPAREN pp RPAREN
   4-Hydroxybenzoate [periplasm] + H+ [periplasm] → 4-Hydroxybenzoate [cytosol] + H+ [cytosol]
   Genes: JOKHFD_01814
   MetaNetX MNXR105109

129. L-arabinose transport via ABC system (periplasm), EC 3.6.3.17
   L-Arabinose [periplasm] + ATP [cytosol] + H2O [cytosol] → ADP [cytosol] + L-Arabinose [cytosol] + H+ [cytosol] + Phosphate [cytosol]
   Genes: JOKHFD_02897 or JOKHFD_02968
   MetaNetX MNXR95935

130. L-arabinose transport via proton antiport (periplasm)
   L-Arabinose [cytosol] + H+ [periplasm] → L-Arabinose [periplasm] + H+ [cytosol]
   Genes: JOKHFD_00881
   MetaNetX MNXR95937

131. Choline transport via ABC system (periplasm)
   ATP [cytosol] + Choline [periplasm] + H2O [cytosol] → ADP [cytosol] + Choline [cytosol] + H+ [cytosol] + Phosphate [cytosol]
   Genes: JOKHFD_02264 or JOKHFD_02266 or (JOKHFD_02264 and JOKHFD_02266)
   Rhea 38715, 38716; MetaNetX MNXR96691

132. Choline transport via proton antiport (periplasm)
   Choline [cytosol] + H+ [periplasm] → Choline [periplasm] + H+ [cytosol]
   Genes: JOKHFD_01641

133. Choline  sodium cotransport
   Choline [periplasm] + Sodium [periplasm] → Choline [cytosol] + Sodium [cytosol]
   Genes: JOKHFD_00495

134. Citrate transport out via proton antiport (periplasm)
   Citrate [cytosol] + H+ [periplasm] → Citrate [periplasm] + H+ [cytosol]
   MetaNetX MNXR96747

135. Citrate transport via sodium symport  periplasm
   Citrate [periplasm] + Sodium [periplasm] → Citrate [cytosol] + Sodium [cytosol]
   Genes: JOKHFD_00805 and JOKHFD_01359

136. Citrate transport periplasm
   Citrate [periplasm] → Citrate [cytosol]
   Genes: JOKHFD_00805 and JOKHFD_01359
   Rhea 33183, 33184; MetaNetX MNXR96756

137. Chromate transport via ABC system (periplasm)
   ATP [cytosol] + Chromate [periplasm] + H2O [cytosol] → ADP [cytosol] + Chromate [cytosol] + H+ [cytosol] + Phosphate [cytosol]
   Genes: JOKHFD_02526 or (JOKHFD_02387 and JOKHFD_02388)
   MetaNetX MNXR96912

138. Chromate transport out via proton antiport (cytoplasm to periplasm)
   Chromate [cytosol] + H+ [periplasm] → Chromate [periplasm] + H+ [cytosol]
   Genes: JOKHFD_00482
   MetaNetX MNXR96913

139. L-cysteine export via ABC system (cytoplasm to periplasm), EC 3.6.3.21
   ATP [cytosol] + L-Cysteine [cytosol] + H2O [cytosol] → ADP [cytosol] + L-Cysteine [periplasm] + H+ [cytosol] + Phosphate [cytosol]
   Genes: JOKHFD_03555
   Rhea 29783, 29784; MetaNetX MNXR97026

140. L-cysteine uptake via ABC system (periplasm), EC 3.6.3.21
   ATP [cytosol] + L-Cysteine [periplasm] + H2O [cytosol] → ADP [cytosol] + L-Cysteine [cytosol] + H+ [cytosol] + Phosphate [cytosol]
   Genes: JOKHFD_02472 or JOKHFD_02473
   Rhea 29783, 29784; MetaNetX MNXR97025

141. L-cysteine export via facilitated transport
   L-Cysteine [cytosol] → L-Cysteine [periplasm]
   Genes: JOKHFD_01162 or JOKHFD_02981 or JOKHFD_03306
   Rhea 29655, 29656; MetaNetX MNXR97029

142. D-arabinose transport via ABC system (periplasm)
   D Arabinose [periplasm] + ATP [cytosol] + H2O [cytosol] → ADP [cytosol] + D Arabinose [cytosol] + H+ [cytosol] + Phosphate [cytosol]
   Genes: JOKHFD_02968
   MetaNetX MNXR95934

143. D-arabinose transport via proton antiport (periplasm)
   D Arabinose [cytosol] + H+ [periplasm] → D Arabinose [periplasm] + H+ [cytosol]
   Genes: JOKHFD_00881
   MetaNetX MNXR97149

144. Glycine betaine transport via ABC system (periplasm)
   ATP [cytosol] + Glycine betaine [periplasm] + H2O [cytosol] → ADP [cytosol] + Glycine betaine [cytosol] + H+ [cytosol] + Phosphate [cytosol]
   Genes: JOKHFD_02264 or JOKHFD_02266 or (JOKHFD_02264 and JOKHFD_02266) or (JOKHFD_02445 and JOKHFD_02446)
   Rhea 32783, 32784; MetaNetX MNXR100314

145. Glycine betaine transport via proton antiport (periplasm)
   Glycine betaine [cytosol] + H+ [periplasm] → Glycine betaine [periplasm] + H+ [cytosol]
   Genes: JOKHFD_01641

146. Glycine betaine transport via proton symport (periplasm)
   Glycine betaine [periplasm] + H+ [periplasm] → Glycine betaine [cytosol] + H+ [cytosol]
   Genes: JOKHFD_02819
   MetaNetX MNXR100315

147. Betaine transport  sodium symport
   Glycine betaine [periplasm] + Sodium [periplasm] → Glycine betaine [cytosol] + Sodium [cytosol]
   Genes: JOKHFD_00495

148. Glutathione export via ABC system (cytoplasm to periplasm)
   ATP [cytosol] + Reduced glutathione [cytosol] + H2O [cytosol] → ADP [cytosol] + Reduced glutathione [periplasm] + H+ [cytosol] + Phosphate [cytosol]
   Genes: JOKHFD_03555 or JOKHFD_03556
   Rhea 29787, 29788; MetaNetX MNXR100447

149. Reduced glutathione via ABC system (periplasm)
   ATP [cytosol] + Reduced glutathione [periplasm] + H2O [cytosol] → ADP [cytosol] + Reduced glutathione [cytosol] + H+ [cytosol] + Phosphate [cytosol]
   Genes: (JOKHFD_00559 and JOKHFD_00561 and JOKHFD_02023 and JOKHFD_02530) or (JOKHFD_00559 and JOKHFD_02023 and JOKHFD_02530 and JOKHFD_02942)
   Rhea 29787, 29788; MetaNetX MNXR100448

150. L-lysine transport via ABC system (periplasm), EC 3.6.3.21
   ATP [cytosol] + H2O [cytosol] + L-Lysine [periplasm] → ADP [cytosol] + H+ [cytosol] + L-Lysine [cytosol] + Phosphate [cytosol]
   Genes: JOKHFD_00028 or JOKHFD_02526 or (JOKHFD_02294 and JOKHFD_02472) or (JOKHFD_02471 and JOKHFD_02537)
   Rhea 29887, 29888; MetaNetX MNXR101265

151. L-lysine transport out via proton antiport (cytoplasm to periplasm)
   H+ [periplasm] + L-Lysine [cytosol] → H+ [cytosol] + L-Lysine [periplasm]
   Genes: JOKHFD_04313
   MetaNetX MNXR101267

152. Protoheme transport via ABC system  periplasm to cytosol
   ATP [cytosol] + H2O [cytosol] + Protoheme [periplasm] → ADP [cytosol] + H+ [cytosol] + Protoheme [cytosol] + Phosphate [cytosol]
   Genes: JOKHFD_03903

153. Protoheme transport via ABC system (periplasm), EC 3.6.3.41
   ATP [cytosol] + H2O [cytosol] + Protoheme [cytosol] → ADP [cytosol] + H+ [cytosol] + Protoheme [periplasm] + Phosphate [cytosol]
   Genes: JOKHFD_03640
   Rhea 19261, 19262; MetaNetX MNXR102624

154. Spermidine transport via ABC system (periplasm), EC 3.6.3.31
   ATP [cytosol] + H2O [cytosol] + Spermidine [periplasm] → ADP [cytosol] + H+ [cytosol] + Phosphate [cytosol] + Spermidine [cytosol]
   Genes: JOKHFD_00239 or (JOKHFD_04192 and JOKHFD_04193) or (JOKHFD_00237 and JOKHFD_00238 and JOKHFD_00239)
   Rhea 29999, 30000; MetaNetX MNXR104494

155. Spermidine transport out via proton antiport (periplasm)
   H+ [periplasm] + Spermidine [cytosol] → H+ [cytosol] + Spermidine [periplasm]
   Genes: JOKHFD_02841
   Rhea 28735, 28736; MetaNetX MNXR104497

156. L-threonine transport via ABC system (periplasm)
   ATP [cytosol] + H2O [cytosol] + L-Threonine [periplasm] → ADP [cytosol] + H+ [cytosol] + Phosphate [cytosol] + L-Threonine [cytosol]
   Genes: (JOKHFD_02913 and JOKHFD_04135 and JOKHFD_04137 and JOKHFD_04139) or (JOKHFD_01447 and JOKHFD_02913 and JOKHFD_04135 and JOKHFD_04136 and JOKHFD_04139) or (JOKHFD_02913 and JOKHFD_04135 and JOKHFD_04136 and JOKHFD_04137 and JOKHFD_04139)
   MetaNetX MNXR104849

157. L-threonine efflux transport via proton antiport (periplasm)
   H+ [periplasm] + L-Threonine [cytosol] → H+ [cytosol] + L-Threonine [periplasm]
   Genes: JOKHFD_03268
   Rhea 28995, 28996; MetaNetX MNXR104851

Subsystem: Transport, Inner Membrane